A KEGG organism pathway
Organism: Pontibacter actiniarum (Prokaryotes > Bacteria > Bacteroidota > Pontibacter)
The steps and any description are KEGG's general ones. This genome's genes are matched to them by orthology.
Only part of this genome's gene assignments is listed here.

Reaction sequence 1
(1) Sedoheptulose 7-phosphate <=> D-glycero-beta-D-manno-Heptose 7-phosphate (R05645, EC 5.3.1.28). Catalysed by D-sedoheptulose 7-phosphate isomerase: CA264_14780.
(2) D-glycero-beta-D-manno-Heptose 7-phosphate => D-glycero-beta-D-manno-Heptose 1,7-bisphosphate. ATP + D-glycero-beta-D-manno-Heptose 7-phosphate <=> ADP + D-glycero-beta-D-manno-Heptose 1,7-bisphosphate (R05646, EC 2.7.1.167). Catalysed by D-glycero-beta-D-manno-heptose-7-phosphate kinase: CA264_01125.
(3) D-glycero-beta-D-manno-Heptose 1,7-bisphosphate => D-glycero-beta-D-manno-Heptose 1-phosphate. D-glycero-beta-D-manno-Heptose 1,7-bisphosphate + H2O <=> D-glycero-beta-D-manno-Heptose 1-phosphate + Orthophosphate (R05647, EC 3.1.3.82). Catalysed by D-glycero-D-manno-heptose 1,7-bisphosphate phosphatase: CA264_01580.
(4) D-glycero-beta-D-manno-Heptose 1-phosphate => ADP-D-glycero-beta-D-manno-heptose. ATP + D-glycero-beta-D-manno-Heptose 1-phosphate <=> Diphosphate + ADP-D-glycero-beta-D-manno-heptose (R05644, EC 2.7.7.70). Catalysed by D-glycero-beta-D-manno-heptose 1-phosphate adenylyltransferase: CA264_17630.
(5) ADP-D-glycero-beta-D-manno-heptose <=> ADP-L-glycero-beta-D-manno-heptose (R05176, EC 5.1.3.20). Catalysed by ADP-L-glycero-D-manno-heptose 6-epimerase: CA264_01380.

Reaction sequence 2
(1) D-Fructose 6-phosphate <=> D-Mannose 6-phosphate. D-Mannose 6-phosphate <=> D-Fructose 6-phosphate (R00772, EC 5.3.1.8). Catalysed by mannose-6-phosphate isomerase: CA264_11855; glucose/mannose-6-phosphate isomerase: CA264_16400.
(2) D-Mannose 6-phosphate <=> D-Mannose 1-phosphate (R01818, EC 5.4.2.8). Catalysed by phosphomannomutase: CA264_15145.
(3) D-Mannose 1-phosphate => GDP-mannose. GTP + D-Mannose 1-phosphate <=> Diphosphate + GDP-mannose (R00885, EC 2.7.7.13). Catalysed by mannose-1-phosphate guanylyltransferase: CA264_20100.
(4) GDP-mannose => GDP-4-dehydro-6-deoxy-D-mannose. GDP-mannose <=> GDP-4-dehydro-6-deoxy-D-mannose + H2O (R00888, EC 4.2.1.47). Catalysed by GDPmannose 4,6-dehydratase: CA264_05200.
(5) GDP-4-dehydro-6-deoxy-D-mannose => GDP-4-amino-4,6-dideoxy-alpha-D-mannose. GDP-4-amino-4,6-dideoxy-alpha-D-mannose + 2-Oxoglutarate <=> GDP-4-dehydro-6-deoxy-D-mannose + L-Glutamate (R10460, EC 2.6.1.102). Catalysed by perosamine synthetase: CA264_12460.

Reaction sequence 3
(1) D-Ribulose 5-phosphate => D-Arabinose 5-phosphate. D-Arabinose 5-phosphate <=> D-Ribulose 5-phosphate (R01530, EC 5.3.1.13). Catalysed by arabinose-5-phosphate isomerase: CA264_20105.
(2) D-Arabinose 5-phosphate => 3-Deoxy-D-manno-octulosonate 8-phosphate. 3-Deoxy-D-manno-octulosonate 8-phosphate + Orthophosphate <=> Phosphoenolpyruvate + D-Arabinose 5-phosphate + H2O (R03254, EC 2.5.1.55). Catalysed by 2-dehydro-3-deoxyphosphooctonate aldolase (KDO 8-P synthase): CA264_04715.
(3) 3-Deoxy-D-manno-octulosonate 8-phosphate => 3-Deoxy-D-manno-octulosonate. 3-Deoxy-D-manno-octulosonate 8-phosphate + H2O <=> 3-Deoxy-D-manno-octulosonate + Orthophosphate (R03350, EC 3.1.3.45). Catalysed by 3-deoxy-D-manno-octulosonate 8-phosphate phosphatase (KDO 8-P phosphatase): CA264_18675.
(4) 3-Deoxy-D-manno-octulosonate => CMP-3-deoxy-D-manno-octulosonate. CTP + 3-Deoxy-D-manno-octulosonate <=> Diphosphate + CMP-3-deoxy-D-manno-octulosonate (R03351, EC 2.7.7.38). Catalysed by 3-deoxy-manno-octulosonate cytidylyltransferase (CMP-KDO synthetase): CA264_03795.

Reaction sequence 4
(1) D-Glucose 1-phosphate => dTDP-glucose. dTTP + D-Glucose 1-phosphate <=> Diphosphate + dTDP-glucose (R02328, EC 2.7.7.24). Catalysed by glucose-1-phosphate thymidylyltransferase: CA264_02990, CA264_14500, CA264_16490, CA264_17920.
(2) dTDP-glucose => dTDP-4-oxo-6-deoxy-D-glucose. dTDP-glucose <=> dTDP-4-oxo-6-deoxy-D-glucose + H2O (R06513, EC 4.2.1.46). Catalysed by dTDP-glucose 4,6-dehydratase: CA264_13405, CA264_17910.
(3) dTDP-4-oxo-6-deoxy-D-glucose <=> dTDP-4-dehydro-beta-L-rhamnose (R06514, EC 5.1.3.13). Catalysed by dTDP-4-dehydrorhamnose 3,5-epimerase: CA264_02980, CA264_15705.
(4) dTDP-4-dehydro-beta-L-rhamnose => dTDP-L-rhamnose. dTDP-L-rhamnose + NADP+ <=> dTDP-4-dehydro-beta-L-rhamnose + NADPH + H+ (R02777, EC 1.1.1.133). Catalysed by dTDP-4-dehydrorhamnose reductase: CA264_19930.

Reaction sequence 5
(1) UDP-N-acetyl-alpha-D-glucosamine => UDP-N-acetyl-2-amino-2-deoxy-D-glucuronate. UDP-N-acetyl-alpha-D-glucosamine + 2 NAD+ + H2O <=> UDP-N-acetyl-2-amino-2-deoxy-D-glucuronate + 2 NADH + 2 H+ (R00421, EC 1.1.1.136). Catalysed by UDP-N-acetyl-D-glucosamine/UDP-N-acetyl-D-galactosamine dehydrogenase: CA264_12470, CA264_17900.
(2) UDP-N-acetyl-2-amino-2-deoxy-D-glucuronate <=> UDP-N-acetyl-D-galactosaminuronic acid (R08706, EC 5.1.3.45). Catalysed by UDP-N-acetylglucosamine/UDP-N-acetyl-alpha-D-glucosaminouronate 4-epimerase: CA264_17915.
(3) From the substrate of step 1: UDP-N-acetyl-alpha-D-glucosamine <=> UDP-N-acetyl-D-galactosamine (R00418, EC 5.1.3.7). Catalysed by UDP-N-acetylglucosamine/UDP-N-acetyl-alpha-D-glucosaminouronate 4-epimerase: CA264_17915.
(4) UDP-N-acetyl-D-galactosamine => UDP-N-acetyl-D-galactosaminuronic acid. UDP-N-acetyl-D-galactosamine + 2 NAD+ + H2O <=> UDP-N-acetyl-D-galactosaminuronic acid + 2 NADH + 2 H+ (R06894, EC 1.1.1.-). Catalysed by UDP-N-acetyl-D-glucosamine/UDP-N-acetyl-D-galactosamine dehydrogenase: CA264_12470, CA264_17900.

Reaction sequence 6
(1) UDP-N,N'-diacetylbacillosamine => 2,4-Diacetamido-2,4,6-trideoxy-D-mannopyranose. UDP-N,N'-diacetylbacillosamine + H2O <=> UDP + 2,4-Diacetamido-2,4,6-trideoxy-D-mannopyranose (R10187, EC 3.2.1.184). Catalysed by GDP/UDP-N,N'-diacetylbacillosamine 2-epimerase (hydrolysing): CA264_12445.
(2) 2,4-Diacetamido-2,4,6-trideoxy-D-mannopyranose => N,N'-Diacetyllegionaminate. 2,4-Diacetamido-2,4,6-trideoxy-D-mannopyranose + Phosphoenolpyruvate + H2O <=> N,N'-Diacetyllegionaminate + Orthophosphate (R10304, EC 2.5.1.101). Catalysed by N,N'-diacetyllegionaminate synthase: CA264_12450.
(3) N,N'-Diacetyllegionaminate => CMP-N,N'-diacetyllegionaminate. CTP + N,N'-Diacetyllegionaminate <=> CMP-N,N'-diacetyllegionaminate + Diphosphate (R10182, EC 2.7.7.82). Catalysed by CMP-N,N'-diacetyllegionaminic acid synthase: CA264_12425.

Reaction sequence 7
(1) UDP-glucose => UDP-glucuronate. UDP-glucose + H2O + 2 NAD+ <=> UDP-glucuronate + 2 NADH + 2 H+ (R00286, EC 1.1.1.22). Catalysed by UDPglucose 6-dehydrogenase: CA264_13410.
(2) UDP-glucuronate <=> UDP-D-galacturonate (R01385, EC 5.1.3.6). Catalysed by UDP-glucuronate 4-epimerase: CA264_00975, CA264_12660, CA264_20195.

Reaction sequence 8 (genes listed for only part of it)
(1) D-Fructose 6-phosphate => D-Glucosamine 6-phosphate. L-Glutamine + D-Fructose 6-phosphate <=> L-Glutamate + D-Glucosamine 6-phosphate (R00768, EC 2.6.1.16). Catalysed by glutamine---fructose-6-phosphate transaminase (isomerizing): CA264_17605.
(2) D-Glucosamine 6-phosphate => alpha-D-Glucosamine 1-phosphate. Reaction R02060.
(3) alpha-D-Glucosamine 1-phosphate => N-Acetyl-alpha-D-glucosamine 1-phosphate. Reaction R05332.
(4) N-Acetyl-alpha-D-glucosamine 1-phosphate => UDP-N-acetyl-alpha-D-glucosamine. Reaction R00416.
(5) UDP-N-acetyl-alpha-D-glucosamine => UDP-N-acetyl-3-(1-carboxyvinyl)-D-glucosamine. Phosphoenolpyruvate + UDP-N-acetyl-alpha-D-glucosamine <=> UDP-N-acetyl-3-(1-carboxyvinyl)-D-glucosamine + Orthophosphate (R00660, EC 2.5.1.7). Catalysed by UDP-N-acetylglucosamine 1-carboxyvinyltransferase: CA264_07805.
(6) UDP-N-acetyl-3-(1-carboxyvinyl)-D-glucosamine => UDP-N-acetylmuramate. UDP-N-acetylmuramate + NAD+ <=> UDP-N-acetyl-3-(1-carboxyvinyl)-D-glucosamine + NADH + H+ (R03191, EC 1.3.1.98). Catalysed by UDP-N-acetylmuramate dehydrogenase: CA264_07845. Alternatively: UDP-N-acetylmuramate + NADP+ <=> UDP-N-acetyl-3-(1-carboxyvinyl)-D-glucosamine + NADPH + H+ (R03192, EC 1.3.1.98). Catalysed by UDP-N-acetylmuramate dehydrogenase: CA264_07845.

Reaction sequence 9 (genes listed for only part of it)
(1) UDP-N-acetyl-alpha-D-glucosamine => UDP-2-acetamido-2,6-dideoxy-beta-L-arabino-hexos-4-ulose. UDP-N-acetyl-alpha-D-glucosamine <=> UDP-2-acetamido-2,6-dideoxy-beta-L-arabino-hexos-4-ulose + H2O (R09697, EC 4.2.1.115). Catalysed by UDP-N-acetylglucosamine 4,6-dehydratase: CA264_07950.
(2) UDP-2-acetamido-2,6-dideoxy-beta-L-arabino-hexos-4-ulose => UDP-4-amino-4,6-dideoxy-N-acetyl-beta-L-altrosamine. Reaction R09825.
(3) UDP-4-amino-4,6-dideoxy-N-acetyl-beta-L-altrosamine => UDP-2,4-bis(acetamido)-2,4,6-trideoxy-beta-L-altropyranose. Reaction R09842.
(4) UDP-2,4-bis(acetamido)-2,4,6-trideoxy-beta-L-altropyranose => 2,4-Bis(acetamido)-2,4,6-trideoxy-beta-L-altropyranose. UDP-2,4-bis(acetamido)-2,4,6-trideoxy-beta-L-altropyranose + H2O <=> 2,4-Bis(acetamido)-2,4,6-trideoxy-beta-L-altropyranose + UDP (R09834, EC 3.6.1.57). Catalysed by UDP-2,4-diacetamido-2,4,6-trideoxy-beta-L-altropyranose hydrolase: CA264_07965.
(5) 2,4-Bis(acetamido)-2,4,6-trideoxy-beta-L-altropyranose => Pseudaminic acid. 2,4-Bis(acetamido)-2,4,6-trideoxy-beta-L-altropyranose + Phosphoenolpyruvate + H2O <=> Pseudaminic acid + Orthophosphate (R09841, EC 2.5.1.97). Catalysed by pseudaminic acid synthase: CA264_07975.
(6) Pseudaminic acid => CMP-pseudaminic acid. Pseudaminic acid + CTP <=> CMP-pseudaminic acid + Diphosphate (R09843, EC 2.7.7.81). Catalysed by pseudaminic acid cytidylyltransferase: CA264_07960.

Reaction sequence 10 (genes listed for only part of it)
(1) Sedoheptulose 7-phosphate <=> D-glycero-alpha-D-manno-Heptose 7-phosphate (R09769, EC 5.3.1.28). Catalysed by D-sedoheptulose 7-phosphate isomerase: CA264_14780.
(2) D-glycero-alpha-D-manno-Heptose 7-phosphate => D-glycero-alpha-D-manno-Heptose 1,7-bisphosphate. Reaction R09770.
(3) D-glycero-alpha-D-manno-Heptose 1,7-bisphosphate => D-glycero-alpha-D-manno-Heptose 1-phosphate. D-glycero-alpha-D-manno-Heptose 1,7-bisphosphate + H2O <=> D-glycero-alpha-D-manno-Heptose 1-phosphate + Orthophosphate (R09771, EC 3.1.3.83). Catalysed by D-glycero-D-manno-heptose 1,7-bisphosphate phosphatase: CA264_01580.
(4) D-glycero-alpha-D-manno-Heptose 1-phosphate => GDP-D-glycero-alpha-D-manno-heptose. Reaction R09772.

Further reactions
* D-Glucose 1-phosphate => CDP-glucose. CTP + D-Glucose 1-phosphate <=> Diphosphate + CDP-glucose (R00956, EC 2.7.7.33). Catalysed by glucose-1-phosphate cytidylyltransferase: CA264_02970.
* CDP-3,6-dideoxy-D-glucose <=> CDP-3,6-dideoxy-D-mannose (R04266, EC 5.1.3.10). Catalysed by CDP-paratose 2-epimerase: CA264_12140.
* UDP-2-acetamido-2-deoxy-alpha-D-ribo-hex-3-uluronate => UDP-2-acetamido-3-amino-2,3-dideoxy-alpha-D-glucuronate. UDP-2-acetamido-2-deoxy-alpha-D-ribo-hex-3-uluronate + L-Glutamate <=> UDP-2-acetamido-3-amino-2,3-dideoxy-alpha-D-glucuronate + 2-Oxoglutarate (R10141, EC 2.6.1.98). Catalysed by UDP-2-acetamido-2-deoxy-ribo-hexuluronate aminotransferase: CA264_07995.
* 1,6-Anhydro-N-acetyl-beta-muramate => N-Acetylmuramic acid 6-phosphate. ATP + 1,6-Anhydro-N-acetyl-beta-muramate + H2O <=> ADP + N-Acetylmuramic acid 6-phosphate (R12755, EC 2.7.1.170). Catalysed by anhydro-N-acetylmuramic acid kinase: CA264_03445, CA264_17825.
* alpha-D-Glucose 6-phosphate => D-Glucose 1-phosphate. D-Glucose 1-phosphate <=> alpha-D-Glucose 6-phosphate (R00959, EC 5.4.2.2). Catalysed by phosphoglucomutase: CA264_09350.
* GDP-4-dehydro-6-deoxy-D-mannose => GDP-L-fucose. GDP-L-fucose + NADP+ <=> GDP-4-dehydro-6-deoxy-D-mannose + NADPH + H+ (R05692, EC 1.1.1.271). Catalysed by GDP-L-fucose synthase: CA264_05195.
* UDP-glucose <=> UDP-alpha-D-galactose (R00291, EC 5.1.3.2). Catalysed by UDP-glucose 4-epimerase: CA264_17905.
* dTDP-6-deoxy-beta-L-talose <=> dTDP-L-rhamnose (R10279, EC 5.1.3.25). Catalysed by dTDP-L-rhamnose 4-epimerase: CA264_12145.
* alpha-D-Glucose 6-phosphate <=> D-Fructose 6-phosphate (R13199, EC 5.3.1.9). Catalysed by glucose-6-phosphate isomerase: CA264_07470; glucose/mannose-6-phosphate isomerase: CA264_16400.

This pathway is Biosynthesis of nucleotide sugars - Pontibacter actiniarum.
KEGG pathway pact01250
Class: Pathway map

Modules complete in this genome
* CMP-KDO biosynthesis, ribulose-5P => CMP-KDO (M00063)
* ADP-LDmanHep biosynthesis, sedoheptulose-7P => ADP-LDmanHep (M00064)
* dTDP-L-Rha biosynthesis, Glc-1P => dTDP-L-Rha (M00793)
* GDP-L-Fuc biosynthesis, GDP-Man => GDP-L-Fuc (M01016)
* UDP-GalNAcA biosynthesis, UDP-GlcNAc => UDP-GalNAcA (M01036)
* UDP-GlcA/GalA biosynthesis, UDP-Glc => UDP-GlcA => UDP-GalA (M00999)
* GDP-D-Rha4N biosynthesis, Fru-6P => GDP-D-Rha4N (M01006)
* CMP-Leg5Ac7Ac biosynthesis, UDP-BacNAc4NAc => CMP-Leg5Ac7Ac (M01011)
* GDP-Man biosynthesis, Fru-6P => GDP-Man (M01000)
